Biosynthesis of nucleotide sugars - Cupriavidus sp. EM10
KEGG pathway cupe01250
Organism: Cupriavidus sp. EM10 (Prokaryotes > Bacteria > Betaproteobacteria > Cupriavidus)
The steps and any description are KEGG's general ones. This genome's genes are matched to them by orthology.
Only part of this genome's gene assignments is listed here.
Class: Pathway map

dTDP-L-Rha biosynthesis, Glc-1P => dTDP-L-Rha (module M00793, complete in this genome)
1) D-Glucose 1-phosphate => dTDP-glucose. dTTP + D-Glucose 1-phosphate <=> Diphosphate + dTDP-glucose (R02328, EC 2.7.7.24). Catalysed by glucose-1-phosphate thymidylyltransferase: rfbA (KLP38_13210), rfbA (KLP38_25690).
2) dTDP-glucose => dTDP-4-oxo-6-deoxy-D-glucose. dTDP-glucose <=> dTDP-4-oxo-6-deoxy-D-glucose + H2O (R06513, EC 4.2.1.46). Catalysed by dTDP-glucose 4,6-dehydratase: rfbB (KLP38_13220).
3) dTDP-4-oxo-6-deoxy-D-glucose <=> dTDP-4-dehydro-beta-L-rhamnose (R06514, EC 5.1.3.13). Catalysed by dTDP-4-dehydrorhamnose 3,5-epimerase: rfbC (KLP38_24790).
4) dTDP-4-dehydro-beta-L-rhamnose => dTDP-L-rhamnose. dTDP-L-rhamnose + NADP+ <=> dTDP-4-dehydro-beta-L-rhamnose + NADPH + H+ (R02777, EC 1.1.1.133). Catalysed by dTDP-4-dehydrorhamnose reductase: rfbD (KLP38_13215).

UDP-MurNAc biosynthesis, anhMurNAc => UDP-MurNAc (module M00996, complete in this genome)
1) 1,6-Anhydro-N-acetyl-beta-muramate => N-Acetylmuramic acid 6-phosphate. Reaction R12755.
2) N-Acetylmuramic acid 6-phosphate => N-Acetylmuramate. N-Acetylmuramic acid 6-phosphate + H2O <=> N-Acetylmuramate + Orthophosphate (R11785, EC 3.1.3.105). Catalysed by N-acetyl-D-muramate 6-phosphate phosphatase: gph (KLP38_03485).
3) N-Acetylmuramate => N-Acetylmuramic acid alpha-1-phosphate. Reaction R11024.
4) N-Acetylmuramic acid alpha-1-phosphate => UDP-N-acetylmuramate. N-Acetylmuramic acid alpha-1-phosphate + UTP <=> UDP-N-acetylmuramate + Diphosphate (R11025, EC 2.7.7.99). Catalysed by N-acetyl-alpha-D-muramate 1-phosphate uridylyltransferase: KLP38_02230.

UDP-MurNAc biosynthesis, Fru-6P => UDP-MurNAc (module M00995, partly present)
1) D-Fructose 6-phosphate => D-Glucosamine 6-phosphate. L-Glutamine + D-Fructose 6-phosphate <=> L-Glutamate + D-Glucosamine 6-phosphate (R00768, EC 2.6.1.16). Catalysed by glutamine---fructose-6-phosphate transaminase (isomerizing): glmS (KLP38_01045).
2) D-Glucosamine 6-phosphate => alpha-D-Glucosamine 1-phosphate. alpha-D-Glucosamine 1-phosphate <=> D-Glucosamine 6-phosphate (R02060, EC 5.4.2.10). Catalysed by phosphoglucosamine mutase: glmM (KLP38_10595).
3) alpha-D-Glucosamine 1-phosphate => N-Acetyl-alpha-D-glucosamine 1-phosphate. Reaction R05332.
4) N-Acetyl-alpha-D-glucosamine 1-phosphate => UDP-N-acetyl-alpha-D-glucosamine. Reaction R00416.
5) UDP-N-acetyl-alpha-D-glucosamine => UDP-N-acetyl-3-(1-carboxyvinyl)-D-glucosamine. Phosphoenolpyruvate + UDP-N-acetyl-alpha-D-glucosamine <=> UDP-N-acetyl-3-(1-carboxyvinyl)-D-glucosamine + Orthophosphate (R00660, EC 2.5.1.7). Catalysed by UDP-N-acetylglucosamine 1-carboxyvinyltransferase: murA (KLP38_15385).
6) UDP-N-acetyl-3-(1-carboxyvinyl)-D-glucosamine => UDP-N-acetylmuramate. UDP-N-acetylmuramate + NAD+ <=> UDP-N-acetyl-3-(1-carboxyvinyl)-D-glucosamine + NADH + H+ (R03191, EC 1.3.1.98). Catalysed by UDP-N-acetylmuramate dehydrogenase: murB (KLP38_13865). Alternatively: UDP-N-acetylmuramate + NADP+ <=> UDP-N-acetyl-3-(1-carboxyvinyl)-D-glucosamine + NADPH + H+ (R03192, EC 1.3.1.98). Catalysed by UDP-N-acetylmuramate dehydrogenase: murB.

ADP-LDmanHep biosynthesis, sedoheptulose-7P => ADP-LDmanHep (module M00064, partly present)
1) Sedoheptulose 7-phosphate => D-glycero-beta-D-manno-Heptose 7-phosphate. Reaction R05645.
2) D-glycero-beta-D-manno-Heptose 7-phosphate => D-glycero-beta-D-manno-Heptose 1,7-bisphosphate. ATP + D-glycero-beta-D-manno-Heptose 7-phosphate <=> ADP + D-glycero-beta-D-manno-Heptose 1,7-bisphosphate (R05646, EC 2.7.1.167). Catalysed by D-glycero-beta-D-manno-heptose-7-phosphate kinase: rfaE1 (KLP38_03570).
3) D-glycero-beta-D-manno-Heptose 1,7-bisphosphate => D-glycero-beta-D-manno-Heptose 1-phosphate. D-glycero-beta-D-manno-Heptose 1,7-bisphosphate + H2O <=> D-glycero-beta-D-manno-Heptose 1-phosphate + Orthophosphate (R05647, EC 3.1.3.82). Catalysed by D-glycero-D-manno-heptose 1,7-bisphosphate phosphatase: gmhB (KLP38_02300).
4) D-glycero-beta-D-manno-Heptose 1-phosphate => ADP-D-glycero-beta-D-manno-heptose. Reaction R05644.
5) ADP-D-glycero-beta-D-manno-heptose <=> ADP-L-glycero-beta-D-manno-heptose (R05176, EC 5.1.3.20). Catalysed by ADP-L-glycero-D-manno-heptose 6-epimerase: rfaD (KLP38_03575).

CMP-KDO biosynthesis, ribulose-5P => CMP-KDO (module M00063, partly present)
1) D-Ribulose 5-phosphate => D-Arabinose 5-phosphate. Reaction R01530.
2) D-Arabinose 5-phosphate => 3-Deoxy-D-manno-octulosonate 8-phosphate. 3-Deoxy-D-manno-octulosonate 8-phosphate + Orthophosphate <=> Phosphoenolpyruvate + D-Arabinose 5-phosphate + H2O (R03254, EC 2.5.1.55). Catalysed by 2-dehydro-3-deoxyphosphooctonate aldolase (KDO 8-P synthase): kdsA (KLP38_05055).
3) 3-Deoxy-D-manno-octulosonate 8-phosphate => 3-Deoxy-D-manno-octulosonate. Reaction R03350.
4) 3-Deoxy-D-manno-octulosonate => CMP-3-deoxy-D-manno-octulosonate. CTP + 3-Deoxy-D-manno-octulosonate <=> Diphosphate + CMP-3-deoxy-D-manno-octulosonate (R03351, EC 2.7.7.38). Catalysed by 3-deoxy-manno-octulosonate cytidylyltransferase (CMP-KDO synthetase): kdsB (KLP38_02700).

CDP-Abe biosynthesis, Glc-1P => CDP-Abe (module M01030, partly present)
1) D-Glucose 1-phosphate => CDP-glucose. CTP + D-Glucose 1-phosphate <=> Diphosphate + CDP-glucose (R00956, EC 2.7.7.33). Catalysed by glucose-1-phosphate cytidylyltransferase: rfbF (KLP38_24805).
2) CDP-glucose => CDP-4-dehydro-6-deoxy-D-glucose. CDP-glucose <=> CDP-4-dehydro-6-deoxy-D-glucose + H2O (R02426, EC 4.2.1.45). Catalysed by CDP-glucose 4,6-dehydratase: rfbG (KLP38_24800).
3) CDP-4-dehydro-6-deoxy-D-glucose => CDP-4-dehydro-3,6-dideoxy-D-glucose. Reaction R03391 or R03392.
4) CDP-4-dehydro-3,6-dideoxy-D-glucose => CDP-abequose. Reaction R08711.

Further reactions
- GDP-mannose => GDP-4-dehydro-6-deoxy-D-mannose. GDP-mannose <=> GDP-4-dehydro-6-deoxy-D-mannose + H2O (R00888, EC 4.2.1.47). Catalysed by GDPmannose 4,6-dehydratase: gmd (KLP38_22905).
- D-glycero-alpha-D-manno-Heptose 1,7-bisphosphate => D-glycero-alpha-D-manno-Heptose 1-phosphate. D-glycero-alpha-D-manno-Heptose 1,7-bisphosphate + H2O <=> D-glycero-alpha-D-manno-Heptose 1-phosphate + Orthophosphate (R09771, EC 3.1.3.83). Catalysed by D-glycero-D-manno-heptose 1,7-bisphosphate phosphatase: gmhB.
- dTDP-4-oxo-6-deoxy-D-glucose => dTDP-4-amino-4,6-dideoxy-D-galactose. dTDP-4-amino-4,6-dideoxy-D-galactose + 2-Oxoglutarate <=> dTDP-4-oxo-6-deoxy-D-glucose + L-Glutamate (R04438, EC 2.6.1.59). Catalysed by dTDP-4-amino-4,6-dideoxygalactose transaminase: rffA (KLP38_13120).
- D-Glucose 1-phosphate => UDP-glucose. UTP + D-Glucose 1-phosphate <=> Diphosphate + UDP-glucose (R00289, EC 2.7.7.9). Catalysed by UTP--glucose-1-phosphate uridylyltransferase: galU (KLP38_12135).
- UDP-glucose <=> UDP-alpha-D-galactose (R00291, EC 5.1.3.2). Catalysed by UDP-glucose 4-epimerase: galE (KLP38_23695).

Modules complete in this genome
- UDP-Glc biosynthesis, Glc => UDP-Glc (M00549)
- dTDP-L-Rha biosynthesis, Glc-1P => dTDP-L-Rha (M00793)
- UDP-MurNAc biosynthesis, anhMurNAc => UDP-MurNAc (M00996)
